KBase model GCF_000023285.1: Arginine and proline metabolism
Organism: Capnocytophaga ochracea DSM 7271
8 reactions and 4 genes.
The model file names no subsystems; reactions are grouped by the subsystem or pathway that their identifiers have in BiGG, VMH, KEGG or MetaCyc, so a group may be only a fragment of its pathway.

- L-Arginine + H+ -> CO2 + Agmatine in the cytosol. L-arginine carboxy-lyase (agmatine-forming) (EC 4.1.1.19), encoded by COCH_RS09415.
- H2O + Agmatine -> Urea + Putrescine in the cytosol. Agmatine amidinohydrolase (EC 3.5.3.11), encoded by speB.
- 2-Oxoglutarate + Ornithine <-> L-Glutamate + L-Glutamate5-semialdehyde in the cytosol. L-Ornithine:2-oxo-acid aminotransferase (EC 2.6.1.13), encoded by rocD.
- L-Glutamate5-semialdehyde <-> H2O + H+ + 1-Pyrroline-5-carboxylate in the cytosol. L-glutamate 5-semialdehyde dehydratase (spontaneous), no gene assigned.
- NADH + 2 H+ + 1-Pyrroline-5-carboxylate -> NAD + L-Proline in the cytosol. L-Proline:NAD+ 5-oxidoreductase (EC 1.5.1.2), no gene assigned.
- H2O + NAD + L-Glutamate5-semialdehyde -> NADH + L-Glutamate + 2 H+ in the cytosol. L-Glutamate 5-semialdehyde:NAD+ oxidoreductase (EC 1.2.1.88, 1.5.1.12), encoded by pruA.
- Ornithine + H+ -> CO2 + Putrescine in the cytosol. L-ornithine carboxy-lyase (putrescine-forming) (EC 4.1.1.17), no gene assigned.
- Ornithine + Carbamoylphosphate -> Phosphate + H+ + Citrulline in the cytosol. Carbamoyl-phosphate:L-ornithine carbamoyltransferase (EC 2.1.3.3), no gene assigned.

Genes: COCH_RS09415, speB, rocD, pruA